Glycerophospholipid metabolism in Homo sapiens
Subsystem of Recon3D_Harvey_Used_in_Script_120502 (opencobra/COBRA.papers), a genome-scale metabolic model of Homo sapiens. It holds 150 reactions and 78 genes.

- H2O + Acetylcholine -> H+ + Acetate + Choline C5H14NO in the extracellular space. Acetylcholinesterase (EC 3.1.1.7, 3.1.1.8), encoded by ACHE or ACHE.
- Acetyl-CoA + Choline C5H14NO <-> Acetylcholine + CoA in the nucleus. Choline O-Acetyltransferase (EC 2.3.1.6), encoded by CHAT or CHAT or CHAT or CHAT.
- ATP C10H12N5O13P3 + Diacylglycerol (homo sapiens) -> H+ + ADP C10H12N5O10P2 + Phosphatidic acid (homo sapiens) in the nucleus. Diacylglycerol Phosphate Kinase (Homo Sapiens), encoded by DGKZ or DGKI.
- ATP C10H12N5O13P3 + Glycerol -> H+ + ADP C10H12N5O10P2 + Glycerol 3-phosphate in the mitochondrion. Glycerol Kinase (EC 2.7.1.30), encoded by GK or GK2 or GK or GK3.
- NAD+ + Glycerol 3-phosphate -> H+ + NADH + Dihydroxyacetone phosphate in the mitochondrion. Mitochondrial Glycerol-3-Phosphate-Dehydrogenase, no gene assigned.
- CDP diacylglycerol (homo sapiens) + Glycerol 3-phosphate -> H+ + CMP C9H12N3O8P + Phosphatidyl glycerol phosphate (homo sapiens) in the mitochondrion. CDP-Diacylglycerol-Glycerol-3-Phosphate 3-Phosphatidyltransferase, encoded by PGS1.
- H2O + Phosphatidyl glycerol phosphate (homo sapiens) -> Phosphate + Phosphatidylglycerol (homo sapiens) in the mitochondrion. Transport of Phosphatidyl Glycerol Phosphate, Mitochondrial, no gene assigned.
- CDP diacylglycerol (homo sapiens) + Phosphatidylglycerol (homo sapiens) -> H+ + CMP C9H12N3O8P + Cardiolipin (homo sapiens) in the mitochondrion. CDP-Diacylglycerol:Phosphatidylglycerol 3-Phosphatidyltransferase, encoded by CRLS1.
- H2O + 1-alkyl 2-acteylglycerol 3-phosphocholine (homo sapiens) -> H+ + Acetate + 1-alkyl 2-lysoglycerol 3-phosphocholine in the extracellular space. Platelet-Activating Factor Acetylhydrolase, encoded by PLA2G7.
- H2O + Phosphatidylcholine (homo sapiens) -> H+ + Choline C5H14NO + Phosphatidic acid (homo sapiens) in the Golgi apparatus. Choline Phosphatase, encoded by PLD1.
- 3 S-Adenosyl-L-methionine + Phosphatidylethanolamine (homo sapiens) -> 3 S-Adenosyl-L-homocysteine + 3 H+ + Phosphatidylcholine (homo sapiens) in the endoplasmic reticulum. Phosphatidylethanolamine N-Methyltransferase, encoded by PEMT or PEMT or PEMT.
- H2O + Phosphatidylcholine (homo sapiens) -> H+ + Choline C5H14NO + Phosphatidic acid (homo sapiens) in the endoplasmic reticulum. Choline Phosphatase, encoded by PLD1.
- H+ + Phosphatidylserine (homo sapiens) -> CO2 + Phosphatidylethanolamine (homo sapiens) in the mitochondrion. Phosphatidylserine Decarboxylase, encoded by PISD.
- 3 S-Adenosyl-L-methionine + Phosphatidylethanolamine (homo sapiens) -> 3 H+ + 3 S-Adenosyl-L-homocysteine + Phosphatidylcholine (homo sapiens) in the mitochondrion. Phosphatidylethanolamine N-Methyltransferase, encoded by PEMT or PEMT or PEMT.
- H2O + Phosphatidylcholine (homo sapiens) -> H+ + Phosphatidic acid (homo sapiens) + Choline C5H14NO in the mitochondrion. Choline Phosphatase, encoded by PLD1.
- H+ + Phosphatidic acid (homo sapiens) + CTP C9H12N3O14P3 -> Diphosphate + CDP diacylglycerol (homo sapiens) in the mitochondrion. Phosphatidate Cytidylyltransferase, encoded by CDS1 or CDS2.
- CDPethanolamine C11H19N4O11P2 + 1,2-Diacyl-sn-glycerol (didodecanoyl, n-C12:0) -> H+ + CMP C9H12N3O8P + Phosphatidylethanolamine (homo sapiens) in the extracellular space. Diacylglycerol Cholinephosphotransferase, no gene assigned.
- H2O + Diacylglycerol (homo sapiens) -> H+ + Rtotal c + 1-Linoleoylglycerol in the extracellular space. Lipase, Extracellular, Formation of 1-Linoleoylglycerol, encoded by LPL or CEL.
- H2O + Diacylglycerol (homo sapiens) -> H+ + Rtotal c + 1-Oleoylglycerol in the extracellular space. Lipase, Extracellular, Formation of 1-Oleoylglycerol, encoded by LPL or CEL.
- H2O + Diacylglycerol (homo sapiens) -> H+ + Rtotal c + 1-Palmitoylglycerol in the extracellular space. Lipase, Extracellular, Formation of 1-Palmitoylglycerol, encoded by LPL or CEL.
- H2O + Diacylglycerol (homo sapiens) -> H+ + Rtotal c + 1-Stearoylglycerol in the extracellular space. Lipase, Extracellular, Formation of 1-Stearoylglycerol, encoded by LPL or CEL.
- H2O + Diacylglycerol (homo sapiens) -> H+ + Rtotal c + 1-Arachidonoyl Glycerol in the extracellular space. Lipase, Extracellular, Formation of 1-Linoleoylglycerol, encoded by LPL or CEL.
- H2O + 1-Arachidonoyl-Sn-Glycero-3-Phosphoethanolamine -> H+ + Phosphatidic acid (homo sapiens) + O-Arachidonoyl Ethanolamine in the extracellular space. Formation of O-Arachidonoyl Ethanolamine, encoded by PLD1 or PLD2.
- H2O + 1-Didecanoylglycerophosphoethanolamine (C12:0 Pe) -> Phosphatidic acid (homo sapiens) + C12:0-Ethanolamide, Didecanoyl Ethanolamide in the extracellular space. Formation of C12:0-Ethanolamide, encoded by PLD1 or PLD2.
- H2O + 1-Dihomo-Linolenoylglycerophosphoethanolamine (20:3, Delta 8, 11, 14) -> Phosphatidic acid (homo sapiens) + Dihomo-Gamma-Linolenoyl Ethanolamide in the extracellular space. Formation of Dihomo-Gamma-Linolenoyl Ethanolamide, encoded by PLD1 or PLD2.
- H2O + 1-Docosahexenoylglyceroethanolamine (Delta 4, 7, 10, 13, 16, 19), Lpe (22:6) -> Phosphatidic acid (homo sapiens) + Docosahexaenoyl Ethanolamide in the extracellular space. Formation of Docosahexaenoyl Ethanolamide, encoded by PLD1 or PLD2.
- H2O + 1-Docosatetraenoyglycerophosphoethanolamine (22:4, Delta 7, 10, 13, 16) -> Phosphatidic acid (homo sapiens) + Docosatetraenoyl Ethanolamide (22:4, Delta 7, 10, 13, 16) in the extracellular space. Formation of Docosatetraenoyl Ethanolamide (22:4, Delta 7, 10, 13, 16), encoded by PLD1 or PLD2.
- H2O + 1-Pentadecanoylglycerophosphoethanolamine (C15:0 Pe) -> Phosphatidic acid (homo sapiens) + Heptadecanoyl Thanolamide (C17:0) in the extracellular space. Formation of Heptadecanoyl Thanolamide (C17:0), encoded by PLD1 or PLD2.
- H2O + 1-Hexadecenoylglycerophosphoethanolamine (C16:1 Pe, Delta 9) -> Phosphatidic acid (homo sapiens) + Hexadecenoyl Ethanolamide, C16:1-Ethanolamide (Delta 9) in the extracellular space. Formation of C16:1-Ethanolamide, encoded by PLD1 or PLD2.
- H2O + 1-Oleoylglycerophosphoethanolamine (Delta 9) -> Phosphatidic acid (homo sapiens) + Oleoyl Ethanolamide in the extracellular space. Formation of Oleoyl Ethanolamide, encoded by PLD1 or PLD2.
- H2O + 1-Linoleoylglycerophosphoethanolamine (Delta 9,12) -> Phosphatidic acid (homo sapiens) + Linoleoyl Ethanolamide in the extracellular space. Formation of Linoleoyl Ethanolamide, encoded by PLD1 or PLD2.
- H2O + 1-Pentadecanoylglycerophosphoethanolamine (C15:0 Pe) -> Phosphatidic acid (homo sapiens) + Pentadecanoyl Thanolamide (C15:0) in the extracellular space. Formation of Pentadecanoyl Thanolamide (C15:0), encoded by PLD1 or PLD2.
- H2O + 1-Palmitoylglycerophosphoethanolamine -> Phosphatidic acid (homo sapiens) + Palmitoylethanolamide in the extracellular space. Formation of Palmitoylethanolamide, encoded by PLD1 or PLD2.
- H2O + 1-Stearoylglycerophosphoethanolamine -> Phosphatidic acid (homo sapiens) + Stearoyl Ethanolamide in the extracellular space. Formation of Stearoyl Ethanolamide, encoded by PLD1 or PLD2.
- H2O + 1-Didecanoylglycerophosphoethanolamine (C12:0 Pe) -> Phosphatidic acid (homo sapiens) + C14:0-Ethanolamide, Tetradecanoyl Ethanolamide in the extracellular space. Formation of C14:0-Ethanolamide, encoded by PLD1 or PLD2.
- H2O + 1-Tridecanoylglycerophosphoethanolamine (C13:0 Pe) -> Phosphatidic acid (homo sapiens) + Tridecanoyl Thanolamide (C13:0) in the extracellular space. Formation of C13:0-Ethanolamide, encoded by PLD1 or PLD2.
- Lysophosphatidic acid (homo sapiens) + Linoleic coenzyme A -> CoA + Phosphatidic acid (homo sapiens) in the cytosol. 1-Acylglycerol-3-Phosphate O-Acyltransferase 1 (C18:2), no gene assigned.
- H+ + Phosphatidic acid (homo sapiens) + CTP C9H12N3O14P3 -> Diphosphate + CDP diacylglycerol (homo sapiens) in the cytosol. Phosphatidate Cytidylyltransferase, encoded by CDS1 or CDS2.
- CDP diacylglycerol (homo sapiens) + Myo-Inositol <-> H+ + CMP C9H12N3O8P + Phosphatidylinositol (homo sapiens) in the cytosol. Phosphatidylinositol Synthase (Homo Sapiens), encoded by CDIPT or CDIPT.
- ATP C10H12N5O13P3 + Phosphatidylinositol (homo sapiens) -> H+ + ADP C10H12N5O10P2 + 1-Phosphatidyl-1D-myo-inositol 4-phosphate (Homo sapiens) in the cytosol. Phosphatidylinositol 4-Kinase, encoded by PI4KB or PI4K2A or PI4KA.
- ATP C10H12N5O13P3 + 1-Phosphatidyl-1D-myo-inositol 4-phosphate (Homo sapiens) -> H+ + ADP C10H12N5O10P2 + Phosphatidylinositol 4,5-bisphosphate (Homo sapiens) in the cytosol. Phosphatidylinositol 4-Phosphate 5-Kinase, encoded by PIKFYVE or PIP4K2B or PIKFYVE or PIP4K2C or PIP5K1A or PIP5K1C or PIP5K1B or PIP4K2B or PIP4K2A or PIKFYVE.
- H2O + Phosphatidylinositol (homo sapiens) -> H+ + R total 2 position + 1-Palmitoylglycerophosphoinositol in the cytosol. Formation of 1-Palmitoylglycerophosphoinositol by Phospholipase A2, encoded by PLA2G6 or PLA2G2A or PLA2G6 or PLA2G3 or PLA2G4A or PLA2G12A or PLA2G5 or PLA2G2F or PLA2G4B or PLA2G4E.
- H2O + Phosphatidylinositol (homo sapiens) -> H+ + R total 2 position + 1-Arachidonoylglycerophosphoinositol in the cytosol. Formation of 1-Arachidonoylglycerophosphoinositol by Phospholipase A2, encoded by PLA2G6 or PLA2G2A or PLA2G6 or PLA2G3 or PLA2G4A or PLA2G12A or PLA2G5 or PLA2G2F or PLA2G4B or PLA2G4E.
- Phosphatidylinositol (homo sapiens) + Phosphatidylcholine (homo sapiens) + Phosphatidylethanolamine (homo sapiens) + Chsterol c + Phosphatidylserine (homo sapiens) + Sulfatide galactocerebroside (homo sapiens) + Sphingomyelin (homo sapiens) -> Myelin Sheath in the cytosol. Formation of Myelin Sheat, no gene assigned.
- CDP diacylglycerol (homo sapiens) + Phosphatidylglycerol (homo sapiens) -> H+ + CMP C9H12N3O8P + Cardiolipin (homo sapiens) in the cytosol. Cardiolipin Synthase (Homo Sapiens), encoded by CRLS1.
- CDP diacylglycerol (homo sapiens) + Glycerol 3-phosphate -> H+ + CMP C9H12N3O8P + Phosphatidyl glycerol phosphate (homo sapiens) in the cytosol. Phosphatidyl-CMP: Glycerophosphate Phosphatidyltransferase, encoded by PGS1.
- H2O + Phosphatidyl glycerol phosphate (homo sapiens) -> Phosphate + Phosphatidylglycerol (homo sapiens) in the cytosol. Phosphatidylglycerol Phosphate Phosphatase (Homo Sapiens), encoded by PTPMT1.
- CDPcholine C14H25N4O11P2 + Diacylglycerol (homo sapiens) -> H+ + CMP C9H12N3O8P + Phosphatidylcholine (homo sapiens) in the cytosol. Choline Phosphotransferase, encoded by CEPT1 or CHPT1.
- H2O + Phosphatidylcholine (homo sapiens) -> H+ + Phosphatidic acid (homo sapiens) + Choline C5H14NO in the cytosol. Choline Phosphatase, encoded by PLD2 or PLD1.
- Acetyl-CoA + Choline C5H14NO <-> CoA + Acetylcholine in the cytosol. Choline O-Acetyltransferase (EC 2.3.1.6), encoded by CHAT or CHAT or CHAT or CHAT.
- ATP C10H12N5O13P3 + Choline C5H14NO -> H+ + ADP C10H12N5O10P2 + Choline phosphate C5H13NO4P in the cytosol. Choline Kinase (EC 2.7.1.32), encoded by CHKB or CHKA or CHKB or CHKA.
- H2O + Choline phosphate C5H13NO4P -> Phosphate + Choline C5H14NO in the cytosol. Choline Phosphate Phosphatase (EC 3.1.3.75), encoded by PHOSPHO1.
- L-Serine + Phosphatidylcholine (homo sapiens) <-> Choline C5H14NO + Phosphatidylserine (homo sapiens) in the cytosol. Phosphatidylserine Synthase Homo Sapiens, encoded by PTDSS1.
- L-Serine + Phosphatidylethanolamine (homo sapiens) <-> Ethanolamine + Phosphatidylserine (homo sapiens) in the cytosol. Phosphatidylserine Synthase Homo Sapiens, encoded by PTDSS2.
- ATP C10H12N5O13P3 + Ethanolamine -> H+ + ADP C10H12N5O10P2 + Ethanolamine phosphate C2H7NO4P in the cytosol. Ethanolamine Kinase (EC 2.7.1.82), encoded by CHKA or ETNK1 or CHKA or ETNK2 or CHKB.
- H2O + Ethanolamine phosphate C2H7NO4P -> Phosphate + Ethanolamine in the cytosol. Ethanolamine Phosphate Phosphatase (EC 3.1.3.75), encoded by PHOSPHO1.
- Ethanolamine -> Ammonium + Acetaldehyde in the cytosol. Ethanolamine Ammonia-Lyase (Acetaldehyde-Forming), no gene assigned.
- H+ + CTP C9H12N3O14P3 + Ethanolamine phosphate C2H7NO4P -> Diphosphate + CDPethanolamine C11H19N4O11P2 in the cytosol. Phosphoethanolamine Cytidyltransferase (EC 2.7.7.14), encoded by PCYT2.
- CDPethanolamine C11H19N4O11P2 + Diacylglycerol (homo sapiens) -> H+ + CMP C9H12N3O8P + Phosphatidylethanolamine (homo sapiens) in the cytosol. Ethanolamine Phosphotransferase (EC 2.7.8.1), encoded by CEPT1.
- H2O + Phosphatidylethanolamine (homo sapiens) -> H+ + R total 2 position + 1-Oleoylglycerophosphoethanolamine (Delta 9) in the cytosol. Formation of 1-Oleoylglycerophosphoethanolamine (Delta 9) by Phospholipase A2, encoded by PLA2G6 or PLA2G2A or PLA2G6 or PLA2G3 or PLA2G4A or PLA2G12A or PLA2G5 or PLA2G2F or PLA2G4B or PLA2G4E.
- H2O + Phosphatidylethanolamine (homo sapiens) -> H+ + R total 2 position + 1-Palmitoylglycerophosphoethanolamine in the cytosol. Formation of 1-Palmitoylglycerophosphoethanolamine by Phospholipase A2, encoded by PLA2G6 or PLA2G2A or PLA2G6 or PLA2G3 or PLA2G4A or PLA2G12A or PLA2G5 or PLA2G2F or PLA2G4B or PLA2G4E.
- H2O + Phosphatidylethanolamine (homo sapiens) -> H+ + R total 2 position + 2-Linoleoylglycerophosphoethanolamine in the cytosol. Formation of 2-Linoleoylglycerophosphoethanolamine by Phospholipase A2, encoded by PLA2G6 or PLA2G2A or PLA2G6 or PLA2G3 or PLA2G4A or PLA2G12A or PLA2G5 or PLA2G2F or PLA2G4B or PLA2G4E.
- H2O + Phosphatidylethanolamine (homo sapiens) -> H+ + R total 2 position + 1-Arachidonoyl-Sn-Glycero-3-Phosphoethanolamine in the cytosol. Formation of 1-Arachidonoyl-Sn-Glycero-3-Phosphoethanolamine by Phospholipase A2, encoded by PLA2G6 or PLA2G2A or PLA2G6 or PLA2G3 or PLA2G4A or PLA2G12A or PLA2G5 or PLA2G2F or PLA2G4B or PLA2G4E.
- H2O + Phosphatidylethanolamine (homo sapiens) -> H+ + R total 2 position + 1-Eicosatrienoylglycerophosphoethanolamine (Delta 11, 14, 17), Lpe (20:3) in the cytosol. Formation of 1-Eicosatrienoylglycerophosphoethanolamine (Delta 11, 14, 17), Lpe (20:3) by Phospholipase A2, encoded by PLA2G6 or PLA2G2A or PLA2G6 or PLA2G3 or PLA2G4A or PLA2G12A or PLA2G5 or PLA2G2F or PLA2G4B or PLA2G4E.
- H2O + Phosphatidylethanolamine (homo sapiens) -> H+ + R total 2 position + 1-Docosahexenoylglyceroethanolamine (Delta 4, 7, 10, 13, 16, 19), Lpe (22:6) in the cytosol. Formation of 1-Docosahexenoylglyceroethanolamine (Delta 4, 7, 10, 13, 16, 19), Lpe (22:6) by Phospholipase A2, encoded by PLA2G6 or PLA2G2A or PLA2G6 or PLA2G3 or PLA2G4A or PLA2G12A or PLA2G5 or PLA2G2F or PLA2G4B or PLA2G4E.
- H2O + Phosphatidylethanolamine (homo sapiens) -> H+ + R total 2 position + 1-Docosatetraenoyglycerophosphoethanolamine (22:4, Delta 7, 10, 13, 16) in the cytosol. Formation of 1-Docosatetraenoyglycerophosphoethanolamine (22:4, Delta 7, 10, 13, 16) by Phospholipase A2, encoded by PLA2G6 or PLA2G2A or PLA2G6 or PLA2G3 or PLA2G4A or PLA2G12A or PLA2G5 or PLA2G2F or PLA2G4B or PLA2G4E.
- H2O + Phosphatidylethanolamine (homo sapiens) -> H+ + R total 2 position + 1-Dihomo-Linolenoylglycerophosphoethanolamine (20:3, Delta 8, 11, 14) in the cytosol. Formation of 1-Dihomo-Linolenoylglycerophosphoethanolamine (20:3, Delta 8, 11, 14) by Phospholipase A2, encoded by PLA2G6 or PLA2G2A or PLA2G6 or PLA2G3 or PLA2G4A or PLA2G12A or PLA2G5 or PLA2G2F or PLA2G4B or PLA2G4E.
- H2O + Phosphatidylethanolamine (homo sapiens) -> H+ + R total 2 position + 1-Didecanoylglycerophosphoethanolamine (C12:0 Pe) in the cytosol. Formation of 1-Didecanoylglycerophosphoethanolamine (C12:0 Pe) by Phospholipase A2, encoded by PLA2G6 or PLA2G2A or PLA2G6 or PLA2G3 or PLA2G4A or PLA2G12A or PLA2G5 or PLA2G2F or PLA2G4B or PLA2G4E.
- H2O + Phosphatidylethanolamine (homo sapiens) -> H+ + R total 2 position + 1-Myristoylglycerophosphoethanolamine (C14:0 Pe) in the cytosol. Formation of 1-Myristoylglycerophosphoethanolamine (C14:0 Pe) by Phospholipase A2, encoded by PLA2G6 or PLA2G2A or PLA2G6 or PLA2G3 or PLA2G4A or PLA2G12A or PLA2G5 or PLA2G2F or PLA2G4B or PLA2G4E.
- H2O + Phosphatidylethanolamine (homo sapiens) -> H+ + R total 2 position + 1-Hexadecenoylglycerophosphoethanolamine (C16:1 Pe, Delta 9) in the cytosol. Formation of 1-Hexadecenoylglycerophosphoethanolamine (C16:1 Pe, Delta 9) by Phospholipase A2, encoded by PLA2G6 or PLA2G2A or PLA2G6 or PLA2G3 or PLA2G4A or PLA2G12A or PLA2G5 or PLA2G2F or PLA2G4B or PLA2G4E.
- H2O + Phosphatidylethanolamine (homo sapiens) -> H+ + R total 2 position + 1-Tridecanoylglycerophosphoethanolamine (C13:0 Pe) in the cytosol. Formation of 1-Tridecanoylglycerophosphoethanolamine (C13:0 Pe) by Phospholipase A2, encoded by PLA2G6 or PLA2G2A or PLA2G6 or PLA2G3 or PLA2G4A or PLA2G12A or PLA2G5 or PLA2G2F or PLA2G4B or PLA2G4E.
- H2O + Phosphatidylethanolamine (homo sapiens) -> H+ + R total 2 position + 1-Pentadecanoylglycerophosphoethanolamine (C15:0 Pe) in the cytosol. Formation of 1-Pentadecanoylglycerophosphoethanolamine (C15:0 Pe) by Phospholipase A2, encoded by PLA2G6 or PLA2G2A or PLA2G6 or PLA2G3 or PLA2G4A or PLA2G12A or PLA2G5 or PLA2G2F or PLA2G4B or PLA2G4E.
- H2O + Phosphatidylethanolamine (homo sapiens) -> H+ + R total 2 position + 1-Heptadecanoylglycerophosphoethanolamine (C17:0 Pe) in the cytosol. Formation of 1-Heptadecanoylglycerophosphoethanolamine (C17:0 Pe) by Phospholipase A2, encoded by PLA2G6 or PLA2G2A or PLA2G6 or PLA2G3 or PLA2G4A or PLA2G12A or PLA2G5 or PLA2G2F or PLA2G4B or PLA2G4E.
- H2O + Phosphatidylethanolamine (homo sapiens) -> H+ + R total 2 position + 1-Linoleoylglycerophosphoethanolamine (Delta 9,12) in the cytosol. Formation of 1-Linoleoylglycerophosphoethanolamine (Delta 9, 12) by Phospholipase A2, encoded by PLA2G6 or PLA2G2A or PLA2G6 or PLA2G3 or PLA2G4A or PLA2G12A or PLA2G5 or PLA2G2F or PLA2G4B or PLA2G4E.
- S-Adenosyl-L-methionine + Phosphatidylethanolamine (homo sapiens) -> 2 H+ + S-Adenosyl-L-homocysteine + Pe-Nme-Ld-Pool in the cytosol. S-Adenosyl-L-Methionine:Phosphatidylethanolamine N-Methyltransferase, encoded by PEMT.
- S-Adenosyl-L-methionine + Pe-Nme-Ld-Pool -> H+ + S-Adenosyl-L-homocysteine + Phosphatidyl-N-Dimethylethanolamine in the cytosol. S-Adenosyl-L-Methionine:Phosphatidyl-N-Methylethanolamine N-Methyltransferase, encoded by PEMT.
- S-Adenosyl-L-methionine + Phosphatidyl-N-Dimethylethanolamine -> S-Adenosyl-L-homocysteine + Phosphatidylcholine (homo sapiens) in the cytosol. S-Adenosyl-L-Methionine:Phosphatidyl-N-Dimethylethanolamine N-Methyltransferase, encoded by PEMT.
- S-Adenosyl-L-methionine + Ethanolamine phosphate C2H7NO4P <-> H+ + S-Adenosyl-L-homocysteine + N-methylethanolaminium phosphate(1-) in the cytosol. S-Adenosyl-L-Methionine:Ethanolamine-Phosphate N-Methyltransferase (EC 2.1.1.103), no gene assigned.
- H2O + Phosphatidylcholine (homo sapiens) -> H+ + R total 2 position + Lysophosphatidylcholine (homo sapiens) in the cytosol. Phospholipase A2, encoded by PLA2G6 or PLA2G2A or PLA2G6 or PLA2G3 or PLA2G4A or PLA2G12A or PLA2G5 or PLA2G2F or PLA2G4B or PLA2G4E.
- H2O + Lysophosphatidylcholine (homo sapiens) -> H+ + Rtotal c + Sn-Glycero-3-phosphocholine in the cytosol. Lysophospholipase, encoded by PLA2G4A or CLC or LGALS13.
- H2O + Sn-Glycero-3-phosphocholine -> H+ + Choline C5H14NO + Glycerol 2-phosphate in the cytosol. Glycerophosphocholine Phosphodiesterase, encoded by GPCPD1.
- H2O + Sn-Glycero-3-phosphocholine -> H+ + Choline C5H14NO + Glycerol 3-phosphate in the cytosol. Glycerophosphodiester Phosphodiesterase (Glycerophosphocholine) (EC 3.1.4.2, 3.1.4.46), no gene assigned.
- NAD+ + Glycerol 3-phosphate <-> H+ + NADH + Dihydroxyacetone phosphate in the cytosol. Glycerol-3-Phosphate Dehydrogenase (NAD) (EC 1.1.1.8, 1.1.1.94), encoded by GPD1.
- H+ + NADPH + Dihydroxyacetone phosphate -> NADP+ + Glycerol 3-phosphate in the cytosol. Glycerol-3-Phosphate Dehydrogenase [NAD (P)+], encoded by GPD1.
- FAD + Glycerol 3-phosphate -> Dihydroxyacetone phosphate + FADH2 in the cytosol. Sn-Glycerol-3-Phosphate: (Acceptor) 2-Oxidoreductase, encoded by GPD2.
- H2O + Sn-Glycero-3-phosphocholine -> H+ + Choline phosphate C5H13NO4P + Glycerol in the cytosol. Sn-Glycero-3-Phosphocholine Cholinephosphohydrolase, encoded by ENPP6.
- H+ + CTP C9H12N3O14P3 + Choline phosphate C5H13NO4P -> Diphosphate + CDPcholine C14H25N4O11P2 in the cytosol. Choline Phosphate Cytididyltransferase (EC 2.7.7.15), encoded by PCYT1A or PCYT1B.
- NADP+ + Glycerol -> H+ + NADPH + D-Glyceraldehyde in the cytosol. Glycerol:NADP+ Oxidoreductase, encoded by AKR1B1 or AKR1A1.
- ATP C10H12N5O13P3 + Glycerol -> H+ + ADP C10H12N5O10P2 + Glycerol 3-phosphate in the cytosol. Glycerol Kinase (EC 2.7.1.30), encoded by GK or GK2 or GK or GK3.
- Phosphatidylcholine (homo sapiens) + Ceramide (homo sapiens) -> Diacylglycerol (homo sapiens) + Sm (D18:1/14:0), Sphingomyelin in the cytosol. Sphingomyelin Synthase, Formation of Sm (D18:1/14:0), encoded by SGMS1 or SGMS2.
- ATP C10H12N5O13P3 + Diacylglycerol (homo sapiens) -> H+ + ADP C10H12N5O10P2 + Phosphatidic acid (homo sapiens) in the cytosol. Diacylglycerol Phosphate Kinase (Homo Sapiens), encoded by DGKI or DGKB or DGKZ or DGKH or DGKG or DGKB or DGKZ or DGKD or DGKA or DGKH or DGKE or DGKZ or DGKB or DGKD or DGKQ.
- Phosphatidylcholine (homo sapiens) + Ceramide (homo sapiens) -> Diacylglycerol (homo sapiens) + Sm (D18:1/21:0), Sphingomyelin in the cytosol. Sphingomyelin Synthase, Formation of Sm (D18:1/21:0), encoded by SGMS1 or SGMS2.
- Phosphatidylcholine (homo sapiens) + Ceramide (homo sapiens) -> Diacylglycerol (homo sapiens) + Sm (D18:1/22:1), Sphingomyelin in the cytosol. Sphingomyelin Synthase, Formation of Sm (D18:1/22:1), encoded by SGMS1 or SGMS2.
- Phosphatidylcholine (homo sapiens) + Ceramide (homo sapiens) -> Diacylglycerol (homo sapiens) + Sm (D18:1/22:0), Sphingomyelin in the cytosol. Sphingomyelin Synthase, Formation of Sm (D18:1/22:0), encoded by SGMS1 or SGMS2.
- Phosphatidylcholine (homo sapiens) + Ceramide (homo sapiens) -> Diacylglycerol (homo sapiens) + Sm (D18:1/23:0), Sphingomyelin in the cytosol. Sphingomyelin Synthase, Formation of Sm (D18:1/23:0), encoded by SGMS1 or SGMS2.
- Phosphatidylcholine (homo sapiens) + Ceramide (homo sapiens) -> Diacylglycerol (homo sapiens) + Sm (D18:0/24:1), Sphingomyelin in the cytosol. Sphingomyelin Synthase, Formation of Sm (D18:0/24:1), encoded by SGMS1 or SGMS2.
- Phosphatidylcholine (homo sapiens) + Ceramide (homo sapiens) -> Diacylglycerol (homo sapiens) + Sm (D18:0/24:0), Sphingomyelin in the cytosol. Sphingomyelin Synthase, Formation of Sm (D18:0/24:0), encoded by SGMS1 or SGMS2.
- Phosphatidylcholine (homo sapiens) + Ceramide (homo sapiens) -> Diacylglycerol (homo sapiens) + Sm (D18:0/25:0), Sphingomyelin in the cytosol. Sphingomyelin Synthase, Formation of Sm (D18:0/24:0), encoded by SGMS1 or SGMS2.
- Phosphatidylcholine (homo sapiens) + Ceramide (homo sapiens) -> Diacylglycerol (homo sapiens) + Sm (D18:1/15:0), Sphingomyelin in the cytosol. Sphingomyelin Synthase, Formation of Sm (D18:1/15:0), encoded by SGMS1 or SGMS2.
- Phosphatidylcholine (homo sapiens) + Ceramide (homo sapiens) -> Diacylglycerol (homo sapiens) + Sm (D18:1/16:1), Sphingomyelin in the cytosol. Sphingomyelin Synthase, Formation of Sm (D18:1/16:1), encoded by SGMS1 or SGMS2.
- Phosphatidylcholine (homo sapiens) + Ceramide (homo sapiens) -> Diacylglycerol (homo sapiens) + Sm (D18:1/16:0), Sphingomyelin in the cytosol. Sphingomyelin Synthase, Formation of Sm (D18:1/16:0), encoded by SGMS1 or SGMS2.
- Phosphatidylcholine (homo sapiens) + Ceramide (homo sapiens) -> Diacylglycerol (homo sapiens) + Sm (D18:1/17:0), Sphingomyelin in the cytosol. Sphingomyelin Synthase, Formation of Sm (D18:1/17:0), encoded by SGMS1 or SGMS2.
- Phosphatidylcholine (homo sapiens) + Ceramide (homo sapiens) -> Diacylglycerol (homo sapiens) + Sm (D18:1/18:0), Sphingomyelin in the cytosol. Sphingomyelin Synthase, Formation of Sm (D18:1/18:0), encoded by SGMS1 or SGMS2.
- Phosphatidylcholine (homo sapiens) + Ceramide (homo sapiens) -> Diacylglycerol (homo sapiens) + Sm (D18:1/18:1), Sphingomyelin in the cytosol. Sphingomyelin Synthase, Formation of Sm (D18:1/18:1), encoded by SGMS1 or SGMS2.
- Phosphatidylcholine (homo sapiens) + Ceramide (homo sapiens) -> Diacylglycerol (homo sapiens) + Sm (D18:1/20:1), Sphingomyelin in the cytosol. Sphingomyelin Synthase, Formation of Sm (D18:1/20:1), encoded by SGMS1 or SGMS2.
- Phosphatidylcholine (homo sapiens) + Ceramide (homo sapiens) -> Diacylglycerol (homo sapiens) + Sm (D18:1/20:0), Sphingomyelin in the cytosol. Sphingomyelin Synthase, Formation of Sm (D18:1/20:0), encoded by SGMS1 or SGMS2.
- H2O + Phosphatidylcholine (homo sapiens) -> H+ + R total 2 position + 1-Myristoylglycerophosphocholine in the cytosol. Formation of 1-Myristoylglycerophosphocholine by Phospholipase A2, encoded by PLA2G6 or PLA2G2A or PLA2G6 or PLA2G3 or PLA2G4A or PLA2G12A or PLA2G5 or PLA2G2F or PLA2G4B or PLA2G4E.
- H2O + Phosphatidylcholine (homo sapiens) -> H+ + R total 2 position + 1-Oleoylglycerophosphocholine (Delta 9) in the cytosol. Formation of 1-Oleoylglycerophosphocholine (Delta 9) by Phospholipase A2, encoded by PLA2G6 or PLA2G2A or PLA2G6 or PLA2G3 or PLA2G4A or PLA2G12A or PLA2G5 or PLA2G2F or PLA2G4B or PLA2G4E.
- H2O + Phosphatidylcholine (homo sapiens) -> H+ + R total 2 position + 1-Palmitoleoylglycerophosphocholine (Delta 9) in the cytosol. Formation of 1-Palmitoleoylglycerophosphocholine (Delta 9) by Phospholipase A2, encoded by PLA2G6 or PLA2G2A or PLA2G6 or PLA2G3 or PLA2G4A or PLA2G12A or PLA2G5 or PLA2G2F or PLA2G4B or PLA2G4E.
- H2O + Phosphatidylcholine (homo sapiens) -> H+ + R total 2 position + 1-Palmitoylglycerophosphocholine in the cytosol. Formation of 1-Palmitoylglycerophosphocholine by Phospholipase A2, encoded by PLA2G6 or PLA2G2A or PLA2G6 or PLA2G3 or PLA2G4A or PLA2G12A or PLA2G5 or PLA2G2F or PLA2G4B or PLA2G4E.
- H2O + Phosphatidylcholine (homo sapiens) -> H+ + R total 2 position + 1-Stearoylglycerophosphocholine in the cytosol. Formation of 1-Stearoylglycerophosphocholine by Phospholipase A2, encoded by PLA2G6 or PLA2G2A or PLA2G6 or PLA2G3 or PLA2G4A or PLA2G12A or PLA2G5 or PLA2G2F or PLA2G4B or PLA2G4E.
- H2O + Phosphatidylcholine (homo sapiens) -> H+ + R total 2 position + 2-Linoleoylglycerophosphocholine in the cytosol. Formation of 2-Linoleoylglycerophosphocholine by Phospholipase A2, encoded by PLA2G6 or PLA2G2A or PLA2G6 or PLA2G3 or PLA2G4A or PLA2G12A or PLA2G5 or PLA2G2F or PLA2G4B or PLA2G4E.
- H2O + Phosphatidylcholine (homo sapiens) -> H+ + R total 2 position + 2-Oleoylglycerophosphocholine in the cytosol. Formation of 2-Oleoylglycerophosphocholine by Phospholipase A2, encoded by PLA2G6 or PLA2G2A or PLA2G6 or PLA2G3 or PLA2G4A or PLA2G12A or PLA2G5 or PLA2G2F or PLA2G4B or PLA2G4E.
- H2O + Phosphatidylcholine (homo sapiens) -> H+ + R total 2 position + 2-Palmitoylglycerophosphocholine in the cytosol. Formation of 2-Palmitoylglycerophosphocholine by Phospholipase A2, encoded by PLA2G6 or PLA2G2A or PLA2G6 or PLA2G3 or PLA2G4A or PLA2G12A or PLA2G5 or PLA2G2F or PLA2G4B or PLA2G4E.
- H2O + Phosphatidylcholine (homo sapiens) -> H+ + R total 2 position + 2-Stearoylglycerophosphocholine in the cytosol. Formation of 2-Stearoylglycerophosphocholine by Phospholipase A2, encoded by PLA2G6 or PLA2G2A or PLA2G6 or PLA2G3 or PLA2G4A or PLA2G12A or PLA2G5 or PLA2G2F or PLA2G4B or PLA2G4E.
- H2O + Phosphatidylcholine (homo sapiens) -> H+ + R total 2 position + 1-Pentadecanoylglycerophosphocholine, Sn1-Lpc (15:0) in the cytosol. Formation of 1-Pentadecanoylglycerophosphocholine, Sn1-Lpc (15:0) by Phospholipase A2, encoded by PLA2G6 or PLA2G2A or PLA2G6 or PLA2G3 or PLA2G4A or PLA2G12A or PLA2G5 or PLA2G2F or PLA2G4B or PLA2G4E.
- H2O + Phosphatidylcholine (homo sapiens) -> H+ + R total 2 position + 1-Arachidonoyl-Glycero-3-Phosphocholine in the cytosol. Formation of 1-Arachidonoyl-Glycero-3-Phosphocholine by Phospholipase A2, encoded by PLA2G6 or PLA2G2A or PLA2G6 or PLA2G3 or PLA2G4A or PLA2G12A or PLA2G5 or PLA2G2F or PLA2G4B or PLA2G4E.
- H2O + Phosphatidylcholine (homo sapiens) -> H+ + R total 2 position + 1-Octadeca-Trienoylglycerophosphocholine, Sn1-Lpc (18:3, Delta 9, 12, 15) in the cytosol. Formation of 1-Octadeca-Trienoylglycerophosphocholine, Sn1-Lpc (18:3, Delta 9, 12, 15) by Phospholipase A2, encoded by PLA2G6 or PLA2G2A or PLA2G6 or PLA2G3 or PLA2G4A or PLA2G12A or PLA2G5 or PLA2G2F or PLA2G4B or PLA2G4E.
- H2O + Phosphatidylcholine (homo sapiens) -> H+ + R total 2 position + 1-Octadeca-Trienoylglycerophosphocholine, Sn1-Lpc (18:3, Delta 6, 9, 12) in the cytosol. Formation of 1-Octadeca-Trienoylglycerophosphocholine, Sn1-Lpc (18:3, Delta 6, 9, 12) by Phospholipase A2, encoded by PLA2G6 or PLA2G2A or PLA2G6 or PLA2G3 or PLA2G4A or PLA2G12A or PLA2G5 or PLA2G2F or PLA2G4B or PLA2G4E.
- H2O + Phosphatidylcholine (homo sapiens) -> H+ + R total 2 position + 1-Nonadecanoylglycerophosphocholine, Sn1-Lpc (19:0) in the cytosol. Formation of 1-NoNADecanoylglycerophosphocholine, Sn1-Lpc (19:0) by Phospholipase A2, encoded by PLA2G6 or PLA2G2A or PLA2G6 or PLA2G3 or PLA2G4A or PLA2G12A or PLA2G5 or PLA2G2F or PLA2G4B or PLA2G4E.
- H2O + Phosphatidylcholine (homo sapiens) -> H+ + R total 2 position + 1-Eicosenoylglycerophosphocholine (Delta 11) ,Sn1-Lpc (20:1) in the cytosol. Formation of 1-Eicosenoylglycerophosphocholine (Delta 11) , Sn1-Lpc (20:1) by Phospholipase A2, encoded by PLA2G6 or PLA2G2A or PLA2G6 or PLA2G3 or PLA2G4A or PLA2G12A or PLA2G5 or PLA2G2F or PLA2G4B or PLA2G4E.
- H2O + Phosphatidylcholine (homo sapiens) -> H+ + R total 2 position + 1-Eicosatetraenoylglycerophosphocholine (Delta 8, 11, 14, 17), Sn1-Lpc (20:4) in the cytosol. Formation of 1-Eicosatetraenoylglycerophosphocholine (Delta 8, 11, 14, 17), Sn1-Lpc (20:4) by Phospholipase A2, encoded by PLA2G6 or PLA2G2A or PLA2G6 or PLA2G3 or PLA2G4A or PLA2G12A or PLA2G5 or PLA2G2F or PLA2G4B or PLA2G4E.
- H2O + Phosphatidylcholine (homo sapiens) -> H+ + R total 2 position + 1-Eicosapentenoylglycerophosphocholine (Delta 5, 8, 11, 14, 17), Sn1-Lpc (20:5) in the cytosol. Formation of 1-Eicosapentenoylglycerophosphocholine (Delta 5, 8, 11, 14, 17), Sn1-Lpc (20:5) by Phospholipase A2, encoded by PLA2G6 or PLA2G2A or PLA2G6 or PLA2G3 or PLA2G4A or PLA2G12A or PLA2G5 or PLA2G2F or PLA2G4B or PLA2G4E.
- H2O + Phosphatidylcholine (homo sapiens) -> H+ + R total 2 position + 1-Docosatetraenoylglycerophosphocholine (Delta 7, 10, 13, 16), Sn1-Lpc (22:4) in the cytosol. Formation of 1-Docosatetraenoylglycerophosphocholine (Delta 7, 10, 13, 16), Sn1-Lpc (22:4) by Phospholipase A2, encoded by PLA2G6 or PLA2G2A or PLA2G6 or PLA2G3 or PLA2G4A or PLA2G12A or PLA2G5 or PLA2G2F or PLA2G4B or PLA2G4E.
- H2O + Phosphatidylcholine (homo sapiens) -> H+ + R total 2 position + 1-Docosapentenoylglycerophosphocholine (Delta 7, 10, 13, 16, 19), Sn1-Lpc (22:5)-W3 in the cytosol. Formation of 1-Docosapentenoylglycerophosphocholine (Delta 7, 10, 13, 16, 19), Sn1-Lpc (22:5)-W3 by Phospholipase A2, encoded by PLA2G6 or PLA2G2A or PLA2G6 or PLA2G3 or PLA2G4A or PLA2G12A or PLA2G5 or PLA2G2F or PLA2G4B or PLA2G4E.
- H2O + Phosphatidylcholine (homo sapiens) -> H+ + R total 2 position + 1-Docosapentenoylglycerophosphocholine (Delta 4, 7, 10, 13, 16), Sn1-Lpc (22:5)-W6 in the cytosol. Formation of 1-Docosapentenoylglycerophosphocholine (Delta 4, 7, 10, 13, 16), Sn1-Lpc (22:5)-W6 by Phospholipase A2, encoded by PLA2G6 or PLA2G2A or PLA2G6 or PLA2G3 or PLA2G4A or PLA2G12A or PLA2G5 or PLA2G2F or PLA2G4B or PLA2G4E.
- H2O + Phosphatidylcholine (homo sapiens) -> H+ + R total 2 position + 1-Docosahexenoylglycerophosphocholine (Delta 4, 7, 10, 13, 16, 19), Sn1-Lpc (22:6) in the cytosol. Formation of 1-Docosahexenoylglycerophosphocholine (Delta 4, 7, 10, 13, 16, 19), Sn1-Lpc (22:6) by Phospholipase A2, encoded by PLA2G6 or PLA2G2A or PLA2G6 or PLA2G3 or PLA2G4A or PLA2G12A or PLA2G5 or PLA2G2F or PLA2G4B or PLA2G4E.
- H2O + Phosphatidylcholine (homo sapiens) -> H+ + R total 2 position + 1-Dihomo-Linolenoylglycerophosphocholine (20:3, Delta 8, 11, 14), Lysopc A C20:3 in the cytosol. Formation of 1-Dihomo-Linolenoylglycerophosphocholine (20:3, Delta 8, 11, 14), Lysopc A C20:3 by Phospholipase A2, encoded by PLA2G6 or PLA2G2A or PLA2G6 or PLA2G3 or PLA2G4A or PLA2G12A or PLA2G5 or PLA2G2F or PLA2G4B or PLA2G4E.
- H2O + Phosphatidylcholine (homo sapiens) -> H+ + R total 2 position + 1-Lignocericylglycerophosphocholine (24:0), Lysopc A C24 in the cytosol. Formation of 1-Lignocericylglycerophosphocholine (24:0), Lysopc A C24 by Phospholipase A2, encoded by PLA2G6 or PLA2G2A or PLA2G6 or PLA2G3 or PLA2G4A or PLA2G12A or PLA2G5 or PLA2G2F or PLA2G4B or PLA2G4E.
- H2O + Phosphatidylcholine (homo sapiens) -> H+ + R total 2 position + Lysopc A C26:1 (Delta 5) in the cytosol. Formation of Lysopc A C26:1 (Delta 5) by Phospholipase A2, encoded by PLA2G6 or PLA2G2A or PLA2G6 or PLA2G3 or PLA2G4A or PLA2G12A or PLA2G5 or PLA2G2F or PLA2G4B or PLA2G4E.
- H2O + Phosphatidylcholine (homo sapiens) -> H+ + R total 2 position + Lysopc A C28:1 (Delta 5) in the cytosol. Formation of Lysopc A C28:1 (Delta 5) by Phospholipase A2, encoded by PLA2G6 or PLA2G2A or PLA2G6 or PLA2G3 or PLA2G4A or PLA2G12A or PLA2G5 or PLA2G2F or PLA2G4B or PLA2G4E.
- H2O + Phosphatidylcholine (homo sapiens) -> H+ + R total 2 position + Lysopc A C28:0 in the cytosol. Formation of Lysopc A C28:0 by Phospholipase A2, encoded by PLA2G6 or PLA2G2A or PLA2G6 or PLA2G3 or PLA2G4A or PLA2G12A or PLA2G5 or PLA2G2F or PLA2G4B or PLA2G4E.
- H2O + Phosphatidylcholine (homo sapiens) -> H+ + R total 2 position + 1-Docosahexaenoylglycerophosphocholine in the cytosol. Formation of 1-Docosahexaenoylglycerophosphocholine by Phospholipase A2, encoded by PLA2G6 or PLA2G2A or PLA2G6 or PLA2G3 or PLA2G4A or PLA2G12A or PLA2G5 or PLA2G2F or PLA2G4B or PLA2G4E.
- H2O + Phosphatidylcholine (homo sapiens) -> H+ + R total 2 position + 1-Eicosadienoylglycerophosphocholine (Delta 11,14) in the cytosol. Formation of 1-Eicosadienoylglycerophosphocholine (Delta 11, 14) by Phospholipase A2, encoded by PLA2G6 or PLA2G2A or PLA2G6 or PLA2G3 or PLA2G4A or PLA2G12A or PLA2G5 or PLA2G2F or PLA2G4B or PLA2G4E.
- H2O + Phosphatidylcholine (homo sapiens) -> H+ + R total 2 position + 1-Eicosatrienoylglycerophosphocholine (Delta 11, 14, 17) in the cytosol. Formation of 1-Eicosatrienoylglycerophosphocholine (Delta 11, 14, 17) by Phospholipase A2, encoded by PLA2G6 or PLA2G2A or PLA2G6 or PLA2G3 or PLA2G4A or PLA2G12A or PLA2G5 or PLA2G2F or PLA2G4B or PLA2G4E.
- H2O + Phosphatidylcholine (homo sapiens) -> H+ + R total 2 position + 1-Heptadecanoylglycerophosphocholine in the cytosol. Formation of 1-Heptadecanoylglycerophosphocholine by Phospholipase A2, encoded by PLA2G6 or PLA2G2A or PLA2G6 or PLA2G3 or PLA2G4A or PLA2G12A or PLA2G5 or PLA2G2F or PLA2G4B or PLA2G4E.
- H2O + Phosphatidylcholine (homo sapiens) -> H+ + R total 2 position + 1-Linoleoylglycerophosphocholine (Delta 9,12) in the cytosol. Formation of 1-Linoleoylglycerophosphocholine (Delta 9, 12) by Phospholipase A2, encoded by PLA2G6 or PLA2G2A or PLA2G6 or PLA2G3 or PLA2G4A or PLA2G12A or PLA2G5 or PLA2G2F or PLA2G4B or PLA2G4E.
- H2O + Ethanolamine phosphate C2H7NO4P -> Ammonium + Phosphate + Acetaldehyde in the cytosol. Ethanolamine-Phosphate Phospho-Lyase (Deaminating) (EC 4.2.3.2), encoded by ETNPPL.
- Ethanolamine phosphate C2H7NO4P + Hexadecanal C16H32O -> Sphinganine 1 phosphate C18H39NO5P in the cytosol. Sphinganine-1-Phosphate Pamlmitaldehyde-Lyase Sphingolipid Metabolism, encoded by SGPL1.
- H2O + Phosphatidylserine (homo sapiens) -> H+ + Phosphatidic acid (homo sapiens) + L-Serine in the cytosol. Phospholipase D, encoded by PLD2.
- H+ + Phosphatidylserine (homo sapiens) -> CO2 + Phosphatidylethanolamine (homo sapiens) in the cytosol. Psdm_Hsc, no gene assigned.
- H2O + 1-alkyl 2-acteylglycerol 3-phosphocholine (homo sapiens) -> H+ + Acetate + 1-alkyl 2-lysoglycerol 3-phosphocholine in the cytosol. Platelet-Activating Factor Acetylhydrolase, encoded by (PAFAH2) or (PAFAH1B2 and PAFAH1B3) or (PAFAH1B2 and PAFAH1B3 and PAFAH1B1).
- Acetyl-CoA + 1-alkyl 2-lysoglycerol 3-phosphocholine -> CoA + 1-alkyl 2-acteylglycerol 3-phosphocholine (homo sapiens) in the cytosol. Alkyl Glycerol Phosphocholine Acetyl Transferase, no gene assigned.
- H2O + Phosphatidylcholine (homo sapiens) -> H+ + Lysophosphatidylcholine (homo sapiens) + R total 2 position in the extracellular space. Phospholipase A2, encoded by PLA2G5 or PLA2G1B or PLA2G12A or PLA2G2F or PLA2G2D or PLA2G2A or PLA2G10 or PLA2G2E.
- 4 Chsterol c + 4 Triacylglycerol (homo sapiens) + 0.5 ApoB100 + 0.5 ApoE -> Intermediate Density Lipoprotein in the extracellular space. Formation of IDL, no gene assigned.
- 4 H2O + Intermediate Density Lipoprotein -> 4 Chsterol c + 4 Rtotal c + 4 R total 2 position + 4 R total 3 position + 4 Glycerol + 0.5 ApoB100 + 0.5 ApoE in the extracellular space. Degradation of IDL, no gene assigned.
- 5 Chsterol c + 2 Phosphatidylcholine (homo sapiens) + Triacylglycerol (homo sapiens) + 2 ApoB100 -> Low Density Lipoprotein in the extracellular space. Formation of LDL, no gene assigned.
- H2O + Low Density Lipoprotein -> 5 Chsterol c + 2 Phosphatidylcholine (homo sapiens) + Rtotal c + R total 2 position + R total 3 position + Glycerol + 2 ApoB100 in the extracellular space. Degradation of LDL, no gene assigned.
- 2 Chsterol c + 2 Phosphatidylcholine (homo sapiens) + Triacylglycerol (homo sapiens) + ApoA1 + ApoC1 + ApoC2 + ApoC3 + ApoE -> High Density Lipoprotein in the extracellular space. Formation of HDL, no gene assigned.
- H2O + High Density Lipoprotein -> 2 Chsterol c + 2 Phosphatidylcholine (homo sapiens) + Rtotal c + R total 2 position + R total 3 position + Glycerol + ApoA1 + ApoC1 + ApoC2 + ApoC3 + ApoE in the extracellular space. Degradation of HDL, no gene assigned.